A KEGG organism pathway
Organism: Lactobacillus sp. IBH004 (Prokaryotes > Bacteria > Bacilli > Lactobacillus)
The steps and any description are KEGG's general ones. This genome's genes are matched to them by orthology.
Only part of this genome's gene assignments is listed here.

Reactions:
- L-Glutamate => L-Glutamine. ATP + L-Glutamate + Ammonia <=> ADP + Orthophosphate + L-Glutamine (R00253, EC 6.3.1.2). Catalysed by glutamine synthetase: glnA (LDX54_05325).
- L-Glutamine => Ammonia + L-Glutamate. L-Glutamine + H2O <=> L-Glutamate + Ammonia (R00256, EC 6.3.5.5). Catalysed by carbamoyl-phosphate synthase large subunit: carB (LDX54_05370).
- L-Glutamine => Carbamoyl phosphate. 2 ATP + L-Glutamine + HCO3- + H2O <=> 2 ADP + Orthophosphate + L-Glutamate + Carbamoyl phosphate (R00575, EC 6.3.5.5). Catalysed by carbamoyl-phosphate synthase large subunit: carB.
- L-Glutamine => D-Glucosamine 6-phosphate. L-Glutamine + D-Fructose 6-phosphate <=> L-Glutamate + D-Glucosamine 6-phosphate (R00768, EC 2.6.1.16). Catalysed by glutamine---fructose-6-phosphate transaminase (isomerizing): glmS (LDX54_07585).
- L-Aspartate => L-Asparagine. ATP + L-Aspartate + Ammonia <=> AMP + Diphosphate + L-Asparagine (R00483, EC 6.3.1.1). Catalysed by aspartate--ammonia ligase: asnA (LDX54_00910).
- L-Asparagine => L-Aspartate. L-Asparagine + H2O <=> L-Aspartate + Ammonia (R00485, EC 3.5.1.1). Catalysed by L-asparaginase: LDX54_03175.
- L-Aspartate <=> L-Asparagine. ATP + L-Aspartate + L-Glutamine + H2O <=> AMP + Diphosphate + L-Asparagine + L-Glutamate (R00578, EC 6.3.5.4). Catalysed by asparagine synthase (glutamine-hydrolysing): asnB (LDX54_03030).
- N6-(1,2-Dicarboxyethyl)-AMP => Fumarate. N6-(1,2-Dicarboxyethyl)-AMP <=> Fumarate + AMP (R01083, EC 4.3.2.2). Catalysed by adenylosuccinate lyase: purB (LDX54_02315).

The pathway described above: Alanine, aspartate and glutamate metabolism - Lactobacillus sp. IBH004
KEGG pathway lach00250
Class: Metabolism > Amino acid metabolism
